One subsystem of filtered-Reactions.tbl (DriesClose/Validation-PaRMMoSaHN), a genome-scale metabolic model of an organism or community that the file does not name: 10 reactions and 8 genes.

- Glucose-1-phosphate ⇌ D-glucose-6-phosphate in the cytosol. alpha-D-Glucose 1-phosphate 1,6-phosphomutase (EC 5.4.2.2, 2.7.5.1), encoded by EGBHEG_18405.
- Ribose 1-phosphate ⇌ ribose-5-phosphate in the cytosol. D-Ribose 1,5-phosphomutase (EC 5.4.2.7, 2.7.5.6), encoded by EGBHEG_16090 or EGBHEG_18405.
- Glucose-1-phosphate + TTP ⇌ PPi + dTDPglucose in the cytosol. dTTP:alpha-D-glucose-1-phosphate thymidylyltransferase (EC 2.7.7.24), encoded by EGBHEG_04220 or EGBHEG_07315.
- dTDPglucose → H2O + dTDP-4-oxo-6-deoxy-D-glucose in the cytosol. dTDPglucose 4,6-hydro-lyase (EC 4.2.1.46), encoded by EGBHEG_04205 or EGBHEG_07325.
- dTDP-4-oxo-6-deoxy-D-glucose ⇌ dTDP-4-oxo-L-rhamnose in the cytosol. dTDP-4-dehydro-6-deoxy-D-glucose 3,5-epimerase (EC 5.1.3.13), encoded by EGBHEG_07320.
- NADP + dTDP-rhamnose ⇌ H+ + NADPH + dTDP-4-oxo-L-rhamnose in the cytosol. dTDP-6-deoxy-L-mannose:NADP+ 4-oxidoreductase (EC 1.1.1.133), encoded by EGBHEG_07335.
- alpha-D-Hexose 1-phosphate ⇌ alpha-D-Hexose 6-phosphate in the cytosol. alpha-D-Hexose 1-phosphate 1,6-phosphomutase (EC 5.4.2.2, 2.7.5.1), encoded by EGBHEG_18405.
- NADP + GDP-L-rhamnose ⇌ H+ + NADPH + GDP-4-oxo-L-rhamnose in the cytosol. dTDP-6-deoxy-L-mannose:NADP+ 4-oxidoreductase (EC 1.1.1.133), encoded by EGBHEG_07335.
- Glucose-1-phosphate ⇌ beta-D-Glucose 6-phosphate in the cytosol. alpha-D-glucose 1,6-phosphomutase (EC 5.4.2.2, 2.7.5.1), encoded by EGBHEG_18405.
- Ribose 1-phosphate ⇌ alpha-D-Ribose 5-phosphate in the cytosol. D-Ribose 1,5-phosphomutase (EC 5.4.2.7, 2.7.5.6), encoded by EGBHEG_16090 or EGBHEG_18405.

Genes: EGBHEG_18405, EGBHEG_16090, EGBHEG_04220, EGBHEG_07315, EGBHEG_04205, EGBHEG_07325, EGBHEG_07320, EGBHEG_07335

Subsystem: dTDP-L-rhamnose biosynthesis